Transport, extracellular in an organism or community that the file does not name
Subsystem of GCF_900116735.1 (pascalaldo/bigg_models_data), a genome-scale metabolic model of an organism or community that the file does not name. It holds 27 reactions and 50 genes.
The model file names no subsystems; reactions are grouped by the subsystem or pathway that their identifiers have in BiGG, VMH, KEGG or MetaCyc, so a group may be only a fragment of its pathway.

1. Acetaldehyde reversible transport
   Acetaldehyde [extracellular space] ⇌ Acetaldehyde [cytosol]
   Genes: none (spontaneous)

2. N-acetyl-D-mannosamine transport via PTS
   N-Acetyl-D-mannosamine [extracellular space] + Phosphoenolpyruvate [cytosol] → N-Acetyl-D-mannosamine 6-phosphate [cytosol] + Pyruvate [cytosol]
   Genes: CLOINNGCF_900116735_08615 or (CLOINNGCF_900116735_02700 and CLOINNGCF_900116735_16140)

3. L alanine reversible transport via proton symport
   L-Alanine [extracellular space] + H+ [extracellular space] → L-Alanine [cytosol] + H+ [cytosol]
   Genes: CLOINNGCF_900116735_02250 or CLOINNGCF_900116735_15265

4. Alanine-Sodium symporter
   L-Alanine [extracellular space] + Sodium [extracellular space] → L-Alanine [cytosol] + Sodium [cytosol]
   Genes: CLOINNGCF_900116735_02250 or CLOINNGCF_900116735_15265

5. Biotin uptake
   Biotin [extracellular space] + H+ [extracellular space] → Biotin [cytosol] + H+ [cytosol]
   Genes: CLOINNGCF_900116735_02850

6. Benzoate transport (diffusion)
   Benzoate [extracellular space] ⇌ Benzoate [cytosol]
   Genes: none (spontaneous)

7. CO2 transporter via diffusion
   CO2 [extracellular space] ⇌ CO2 [cytosol]
   Genes: none (spontaneous)

8. Deoxycytidine transport in via proton symport
   Deoxycytidine [extracellular space] + H+ [extracellular space] → Deoxycytidine [cytosol] + H+ [cytosol]

9. Deoxyribose transport via ABC system
   ATP [cytosol] + Deoxyribose [extracellular space] + H2O [cytosol] → ADP [cytosol] + Deoxyribose [cytosol] + H+ [cytosol] + Phosphate [cytosol]
   Genes: CLOINNGCF_900116735_12245 and CLOINNGCF_900116735_18105

10. Iron  II  transport
   Fe2+ [extracellular space] → Fe2+ [cytosol]
   Genes: CLOINNGCF_900116735_02280 or CLOINNGCF_900116735_08645 or CLOINNGCF_900116735_08650 or CLOINNGCF_900116735_08655 or CLOINNGCF_900116735_09240 or CLOINNGCF_900116735_13090 or CLOINNGCF_900116735_13680 or CLOINNGCF_900116735_21485 or CLOINNGCF_900116735_21490

11. Fructose transport via PEP:Pyr PTS (f6p generating)
   D-Fructose [extracellular space] + Phosphoenolpyruvate [cytosol] → D-Fructose 6-phosphate [cytosol] + Pyruvate [cytosol]
   Genes: CLOINNGCF_900116735_21935 or (CLOINNGCF_900116735_05725 and CLOINNGCF_900116735_05730) or (CLOINNGCF_900116735_18170 and CLOINNGCF_900116735_18175) or (CLOINNGCF_900116735_04405 and CLOINNGCF_900116735_07365 and CLOINNGCF_900116735_15040) or (CLOINNGCF_900116735_13725 and CLOINNGCF_900116735_16725 and CLOINNGCF_900116735_16730) or (CLOINNGCF_900116735_06300 and CLOINNGCF_900116735_09715 and CLOINNGCF_900116735_17485 and CLOINNGCF_900116735_20125) or (CLOINNGCF_900116735_08530 and CLOINNGCF_900116735_08535 and CLOINNGCF_900116735_08540 and CLOINNGCF_900116735_08550) or (CLOINNGCF_900116735_16330 and CLOINNGCF_900116735_17400 and CLOINNGCF_900116735_18960 and CLOINNGCF_900116735_20630)

12. Glycine reversible transport via proton symport
   Glycine [extracellular space] + H+ [extracellular space] → Glycine [cytosol] + H+ [cytosol]
   Genes: CLOINNGCF_900116735_02250

13. Guanine transport
   Guanine [extracellular space] ⇌ Guanine [cytosol]
   Genes: CLOINNGCF_900116735_00560

14. Guanine reversible transport via proton symport
   Guanine [extracellular space] + H+ [extracellular space] → Guanine [cytosol] + H+ [cytosol]
   Genes: CLOINNGCF_900116735_02145

15. H2O transport via diffusion
   H2O [extracellular space] ⇌ H2O [cytosol]
   Genes: none (spontaneous)

16. Hypoxanthine reversible transport via proton symport
   H+ [extracellular space] + Hypoxanthine [extracellular space] → H+ [cytosol] + Hypoxanthine [cytosol]
   Genes: CLOINNGCF_900116735_02145

17. Potassium reversible transport  via proton symport
   H+ [extracellular space] + Potassium [extracellular space] → H+ [cytosol] + Potassium [cytosol]
   Genes: CLOINNGCF_900116735_03205

18. Maltose transport in via proton symport
   H+ [extracellular space] + Maltose [extracellular space] → H+ [cytosol] + Maltose [cytosol]
   Genes: CLOINNGCF_900116735_09900

19. D mannose transport in via proton symport
   H+ [extracellular space] + D-Mannose [extracellular space] → H+ [cytosol] + D-Mannose [cytosol]
   Genes: CLOINNGCF_900116735_09900

20. Ammonia reversible transport
   Ammonium [extracellular space] ⇌ Ammonium [cytosol]
   Genes: CLOINNGCF_900116735_12435

21. Heme transport
   Protoheme [extracellular space] ⇌ Protoheme [cytosol]
   Genes: CLOINNGCF_900116735_17970

22. Spermidine transport in via proton antiport
   H+ [extracellular space] + Spermidine [cytosol] → H+ [cytosol] + Spermidine [extracellular space]
   Genes: CLOINNGCF_900116735_00425

23. Sucrose transport in via proton symport
   H+ [extracellular space] + Sucrose [extracellular space] → H+ [cytosol] + Sucrose [cytosol]
   Genes: CLOINNGCF_900116735_09900

24. Thymine reversible transport via facilated diffusion
   Thymine [extracellular space] ⇌ Thymine [cytosol]
   Genes: CLOINNGCF_900116735_00560

25. Uracil transport via facilated diffusion
   Uracil [extracellular space] ⇌ Uracil [cytosol]
   Genes: CLOINNGCF_900116735_00560

26. D xylose reversible transport
   D-Xylose [extracellular space] ⇌ D-Xylose [cytosol]
   Genes: CLOINNGCF_900116735_06825 and CLOINNGCF_900116735_06830 and CLOINNGCF_900116735_17325

Boundary reactions, cytosol, both ways: D-Aspartate.

Genes: CLOINNGCF_900116735_08615, CLOINNGCF_900116735_02700, CLOINNGCF_900116735_16140, CLOINNGCF_900116735_02250, CLOINNGCF_900116735_15265, CLOINNGCF_900116735_02850, CLOINNGCF_900116735_12245, CLOINNGCF_900116735_18105, CLOINNGCF_900116735_02280, CLOINNGCF_900116735_08645, CLOINNGCF_900116735_08650, CLOINNGCF_900116735_08655, CLOINNGCF_900116735_09240, CLOINNGCF_900116735_13090, CLOINNGCF_900116735_13680, CLOINNGCF_900116735_21485, CLOINNGCF_900116735_21490, CLOINNGCF_900116735_21935, CLOINNGCF_900116735_05725, CLOINNGCF_900116735_05730, CLOINNGCF_900116735_18170, CLOINNGCF_900116735_18175, CLOINNGCF_900116735_04405, CLOINNGCF_900116735_07365, CLOINNGCF_900116735_15040, CLOINNGCF_900116735_13725, CLOINNGCF_900116735_16725, CLOINNGCF_900116735_16730, CLOINNGCF_900116735_06300, CLOINNGCF_900116735_09715, CLOINNGCF_900116735_17485, CLOINNGCF_900116735_20125, CLOINNGCF_900116735_08530, CLOINNGCF_900116735_08535, CLOINNGCF_900116735_08540, CLOINNGCF_900116735_08550, CLOINNGCF_900116735_16330, CLOINNGCF_900116735_17400, CLOINNGCF_900116735_18960, CLOINNGCF_900116735_20630, CLOINNGCF_900116735_00560, CLOINNGCF_900116735_02145, CLOINNGCF_900116735_03205, CLOINNGCF_900116735_09900, CLOINNGCF_900116735_12435, CLOINNGCF_900116735_17970, CLOINNGCF_900116735_00425, CLOINNGCF_900116735_06825, CLOINNGCF_900116735_06830, CLOINNGCF_900116735_17325